Pathway: Fatty acid metabolism - Helicobacter gastrofelis
KEGG pathway hga01212
Organism: Helicobacter gastrofelis (Prokaryotes > Bacteria > Campylobacterota > Helicobacter)
Derived from the reference map by orthology, which does not show that the pathway is active here.
Only part of this genome's gene assignments is listed here.
Class: Pathway map

[Fatty acid biosynthesis, initiation (module M00082, partly present)]
1) Acetyl-CoA => Malonyl-CoA. ATP + Acetyl-CoA + HCO3- <=> ADP + Orthophosphate + Malonyl-CoA (R00742, EC 6.4.1.2). Catalysed by acetyl-CoA carboxylase, biotin carboxylase subunit: accC_1 (NHP190012_06840), accC_2 (NHP190012_12640); acetyl-CoA carboxylase carboxyl transferase subunit beta: accD (NHP190012_11390); acetyl-CoA carboxylase biotin carboxyl carrier protein: accB (NHP190012_06830).
2) Malonyl-CoA => Malonyl-[acyl-carrier protein]. Malonyl-CoA + Acyl-carrier protein <=> CoA + Malonyl-[acyl-carrier protein] (R01626, EC 2.3.1.39). Catalysed by [acyl-carrier-protein] S-malonyltransferase: fabD (NHP190012_13490).
3) From the substrate of step 1: Acetyl-CoA => Acetyl-[acyl-carrier protein]. Reaction R01624.
4) Acetyl-[acyl-carrier protein] + Malonyl-[acyl-carrier protein] => Acetoacetyl-[acp]. Acetyl-[acyl-carrier protein] + Malonyl-[acyl-carrier protein] <=> Acetoacetyl-[acp] + CO2 + Acyl-carrier protein (R04355, EC 2.3.1.179). Catalysed by 3-oxoacyl-[acyl-carrier-protein] synthase II: fabB (NHP190012_12760).
* Alternative to steps 3-4: Acetyl-CoA + Malonyl-[acyl-carrier protein] => Acetoacetyl-[acp]. Acetyl-CoA + Malonyl-[acyl-carrier protein] <=> Acetoacetyl-[acp] + CoA + CO2 (R10707, EC 2.3.1.180). Catalysed by 3-oxoacyl-[acyl-carrier-protein] synthase III: fabH (NHP190012_12000).

[Further reactions]
* Acetoacetyl-[acp] => (3R)-3-Hydroxybutanoyl-[acyl-carrier protein]. (3R)-3-Hydroxybutanoyl-[acyl-carrier protein] + NADP+ <=> Acetoacetyl-[acp] + NADPH + H+ (R04533, EC 1.1.1.100). Catalysed by 3-oxoacyl-[acyl-carrier protein] reductase: NHP190012_11900, fabG (NHP190012_12780).
* (3R)-3-Hydroxybutanoyl-[acyl-carrier protein] => But-2-enoyl-[acyl-carrier protein]. (3R)-3-Hydroxybutanoyl-[acyl-carrier protein] <=> But-2-enoyl-[acyl-carrier protein] + H2O (R04428, EC 4.2.1.59). Catalysed by 3-hydroxyacyl-[acyl-carrier-protein] dehydratase: fabZ (NHP190012_14330).
* Butyryl-[acp] + Malonyl-[acyl-carrier protein] => 3-Oxohexanoyl-[acp]. Butyryl-[acp] + Malonyl-[acyl-carrier protein] <=> 3-Oxohexanoyl-[acp] + CO2 + Acyl-carrier protein (R04952, EC 2.3.1.179). Catalysed by 3-oxoacyl-[acyl-carrier-protein] synthase II: fabB.
* 3-Oxohexanoyl-[acp] => (3R)-3-Hydroxyhexanoyl-[acyl-carrier protein]. (3R)-3-Hydroxyhexanoyl-[acyl-carrier protein] + NADP+ <=> 3-Oxohexanoyl-[acp] + NADPH + H+ (R04953, EC 1.1.1.100). Catalysed by 3-oxoacyl-[acyl-carrier protein] reductase: NHP190012_11900, fabG.
* (3R)-3-Hydroxyhexanoyl-[acyl-carrier protein] => trans-Hex-2-enoyl-[acp]. (3R)-3-Hydroxyhexanoyl-[acyl-carrier protein] <=> trans-Hex-2-enoyl-[acp] + H2O (R04954, EC 4.2.1.59). Catalysed by 3-hydroxyacyl-[acyl-carrier-protein] dehydratase: fabZ.
* Hexanoyl-[acp] + Malonyl-[acyl-carrier protein] => 3-Oxooctanoyl-[acp]. Hexanoyl-[acp] + Malonyl-[acyl-carrier protein] <=> 3-Oxooctanoyl-[acp] + CO2 + Acyl-carrier protein (R04957, EC 2.3.1.179). Catalysed by 3-oxoacyl-[acyl-carrier-protein] synthase II: fabB.
* 3-Oxooctanoyl-[acp] => (3R)-3-Hydroxyoctanoyl-[acyl-carrier protein]. (3R)-3-Hydroxyoctanoyl-[acyl-carrier protein] + NADP+ <=> 3-Oxooctanoyl-[acp] + NADPH + H+ (R04536, EC 1.1.1.100). Catalysed by 3-oxoacyl-[acyl-carrier protein] reductase: NHP190012_11900, fabG.
* (3R)-3-Hydroxyoctanoyl-[acyl-carrier protein] => trans-Oct-2-enoyl-[acp]. (3R)-3-Hydroxyoctanoyl-[acyl-carrier protein] <=> trans-Oct-2-enoyl-[acp] + H2O (R04537, EC 4.2.1.59). Catalysed by 3-hydroxyacyl-[acyl-carrier-protein] dehydratase: fabZ.
* Octanoyl-[acp] + Malonyl-[acyl-carrier protein] => 3-Oxodecanoyl-[acp]. Octanoyl-[acp] + Malonyl-[acyl-carrier protein] <=> 3-Oxodecanoyl-[acp] + CO2 + Acyl-carrier protein (R04960, EC 2.3.1.179). Catalysed by 3-oxoacyl-[acyl-carrier-protein] synthase II: fabB.
* 3-Oxodecanoyl-[acp] => (3R)-3-Hydroxydecanoyl-[acyl-carrier protein]. (3R)-3-Hydroxydecanoyl-[acyl-carrier protein] + NADP+ <=> 3-Oxodecanoyl-[acp] + NADPH (R04534, EC 1.1.1.100). Catalysed by 3-oxoacyl-[acyl-carrier protein] reductase: NHP190012_11900, fabG.
* (3R)-3-Hydroxydecanoyl-[acyl-carrier protein] => trans-Dec-2-enoyl-[acp]. (3R)-3-Hydroxydecanoyl-[acyl-carrier protein] <=> trans-Dec-2-enoyl-[acp] + H2O (R04535, EC 4.2.1.59). Catalysed by 3-hydroxyacyl-[acyl-carrier-protein] dehydratase: fabZ.
* Decanoyl-[acp] + Malonyl-[acyl-carrier protein] => 3-Oxododecanoyl-[acp]. Decanoyl-[acp] + Malonyl-[acyl-carrier protein] <=> 3-Oxododecanoyl-[acp] + CO2 + Acyl-carrier protein (R04963, EC 2.3.1.179). Catalysed by 3-oxoacyl-[acyl-carrier-protein] synthase II: fabB.
* 3-Oxododecanoyl-[acp] => (3R)-3-Hydroxydodecanoyl-[acyl-carrier protein]. (3R)-3-Hydroxydodecanoyl-[acyl-carrier protein] + NADP+ <=> 3-Oxododecanoyl-[acp] + NADPH + H+ (R04964, EC 1.1.1.100). Catalysed by 3-oxoacyl-[acyl-carrier protein] reductase: NHP190012_11900, fabG.
* (3R)-3-Hydroxydodecanoyl-[acyl-carrier protein] => trans-Dodec-2-enoyl-[acp]. (3R)-3-Hydroxydodecanoyl-[acyl-carrier protein] <=> trans-Dodec-2-enoyl-[acp] + H2O (R04965, EC 4.2.1.59). Catalysed by 3-hydroxyacyl-[acyl-carrier-protein] dehydratase: fabZ.
* Dodecanoyl-[acyl-carrier protein] + Malonyl-[acyl-carrier protein] => 3-Oxotetradecanoyl-[acp]. Dodecanoyl-[acyl-carrier protein] + Malonyl-[acyl-carrier protein] <=> 3-Oxotetradecanoyl-[acp] + CO2 + Acyl-carrier protein (R04726, EC 2.3.1.179). Catalysed by 3-oxoacyl-[acyl-carrier-protein] synthase II: fabB.
* 3-Oxotetradecanoyl-[acp] => (3R)-3-Hydroxytetradecanoyl-[acyl-carrier protein]. (3R)-3-Hydroxytetradecanoyl-[acyl-carrier protein] + NADP+ <=> 3-Oxotetradecanoyl-[acp] + NADPH + H+ (R04566, EC 1.1.1.100). Catalysed by 3-oxoacyl-[acyl-carrier protein] reductase: NHP190012_11900, fabG.
* (3R)-3-Hydroxytetradecanoyl-[acyl-carrier protein] => trans-Tetradec-2-enoyl-[acp]. (3R)-3-Hydroxytetradecanoyl-[acyl-carrier protein] <=> trans-Tetradec-2-enoyl-[acp] + H2O (R04568, EC 4.2.1.59). Catalysed by 3-hydroxyacyl-[acyl-carrier-protein] dehydratase: fabZ.
* Tetradecanoyl-[acp] + Malonyl-[acyl-carrier protein] => 3-Oxohexadecanoyl-[acp]. Tetradecanoyl-[acp] + Malonyl-[acyl-carrier protein] <=> 3-Oxohexadecanoyl-[acp] + CO2 + Acyl-carrier protein (R04968, EC 2.3.1.179). Catalysed by 3-oxoacyl-[acyl-carrier-protein] synthase II: fabB.
* 3-Oxohexadecanoyl-[acp] => (3R)-3-Hydroxypalmitoyl-[acyl-carrier protein]. (3R)-3-Hydroxypalmitoyl-[acyl-carrier protein] + NADP+ <=> 3-Oxohexadecanoyl-[acp] + NADPH + H+ (R04543, EC 1.1.1.100). Catalysed by 3-oxoacyl-[acyl-carrier protein] reductase: NHP190012_11900, fabG.
* (3R)-3-Hydroxypalmitoyl-[acyl-carrier protein] => trans-Hexadec-2-enoyl-[acp]. (3R)-3-Hydroxypalmitoyl-[acyl-carrier protein] <=> trans-Hexadec-2-enoyl-[acp] + H2O (R04544, EC 4.2.1.59). Catalysed by 3-hydroxyacyl-[acyl-carrier-protein] dehydratase: fabZ.
* 3-Oxohexanoyl-CoA <=> Butanoyl-CoA + Acetyl-CoA. Acetyl-CoA + Butanoyl-CoA <=> CoA + 3-Oxohexanoyl-CoA (R01177, EC 2.3.1.9). Catalysed by acetyl-CoA C-acetyltransferase: fadA (NHP190012_05980).
* Acetoacetyl-CoA <=> Acetyl-CoA. 2 Acetyl-CoA <=> CoA + Acetoacetyl-CoA (R00238, EC 2.3.1.9). Catalysed by acetyl-CoA C-acetyltransferase: fadA.
* Hexadecanoyl-[acp] => 3-Oxostearoyl-[acp]. Hexadecanoyl-[acp] + Malonyl-[acyl-carrier protein] <=> 3-Oxostearoyl-[acp] + Acyl-carrier protein + CO2 (R07762, EC 2.3.1.179). Catalysed by 3-oxoacyl-[acyl-carrier-protein] synthase II: fabB.
* 3-Oxostearoyl-[acp] => (3R)-3-Hydroxyoctadecanoyl-[acyl-carrier protein]. 3-Oxostearoyl-[acp] + NADPH + H+ <=> (3R)-3-Hydroxyoctadecanoyl-[acyl-carrier protein] + NADP+ (R07763, EC 1.1.1.100). Catalysed by 3-oxoacyl-[acyl-carrier protein] reductase: NHP190012_11900, fabG.
* (3R)-3-Hydroxyoctadecanoyl-[acyl-carrier protein] => (2E)-Octadecenoyl-[acp]. (3R)-3-Hydroxyoctadecanoyl-[acyl-carrier protein] <=> (2E)-Octadecenoyl-[acp] + H2O (R07764, EC 2.3.1.-, 4.2.1.-). Catalysed by 3-hydroxyacyl-[acyl-carrier-protein] dehydratase: fabZ.
